beta-Alanine Metabolism (SMP0427801)

Organism: Yersinia pseudotuberculosis IP 31758
Category: Metabolite Pathway / Metabolic
Propagated by homology from SMP0000915

Description
Beta-Alanine metabolism starts as a product of aspartate metabolism. Aspartate is decarboxylated by aspartate 1-decarboxylase, releasing carbon dioxide and beta-alanine. Beta-Alanine is then metabolized through a pantothenate synthease resulting in pantothenic acid. Pantothenic acid then undergoes phosphorylation through an ATP-driven pantothenate kinase, resulting in D-4-phosphopantothenate. Pantothenate, vitamin B5, is a precursor for synthesis of 4'-phosphopantetheine moiety of coenzyme A and acyl carrier protein. Plants and microorganisms can synthesize pantothenate de novo, but animals must obtain it from diet. Enzymes of beta-alanine metabolism are targets for anti-microbial drugs.